One subsystem of Thiobacillus denitrificans ATCC 25259 (ModelSEED/ProjectNotebooks), a genome-scale metabolic model of Thiobacillus denitrificans ATCC 25259: 10 reactions and 12 genes.
The model file names no subsystems; reactions are grouped by the subsystem or pathway that their identifiers have in BiGG, VMH, KEGG or MetaCyc, so a group may be only a fragment of its pathway.

reaction | equation | compartment | EC | gene rule | PMID
1-(5-Phospho-D-ribosyl)-ATP:pyrophosphate phosphoribosyl-transferase | PRPP + ATP → PPi + Phosphoribosyl-ATP | cytosol | 2.4.2.17 | peg_450 and peg_1987 | -
Phosphoribosyl-ATP pyrophosphohydrolase | Phosphoribosyl-ATP + H2O → PPi + Phosphoribosyl-AMP | cytosol | 3.6.1.31 | peg_1804 and peg_1803 | -
1-(5-phospho-D-ribosyl)-AMP 1,6-hydrolase | Phosphoribosyl-AMP + H2O ⇌ phosphoribosylformiminoaicar-phosphate | cytosol | 3.5.4.19 | peg_1804 and peg_1803 | -
N-(5'-Phospho-D-ribosylformimino)-5-amino-1- | phosphoribosylformiminoaicar-phosphate ⇌ phosphoribulosylformimino-AICAR-phosphate | cytosol | 5.3.1.16 | peg_1806 | -
Imidazole-glycerol-3-phosphate synthase | phosphoribulosylformimino-AICAR-phosphate + L-Glutamine → AICAR + L-Glutamate + H+ + D-erythro-imidazol-glycerol-phosphate | cytosol | 2.4.2.-, 4.1.3.-, 4.3.2.10 | peg_1807 and peg_1805 | -
5-Amino-2-oxopentanoate:2-oxoglutarate aminotransferase | 2-Oxoglutarate + L-histidinol-phosphate ⇌ imidazole acetol-phosphate + L-Glutamate | cytosol | 2.6.1.9 | peg_542 and peg_1809 | -
D-erythro-1-(Imidazol-4-yl)glycerol 3-phosphate hydro-lyase | D-erythro-imidazol-glycerol-phosphate → imidazole acetol-phosphate + H2O | cytosol | 4.2.1.19 | peg_1808 | -
L-Histidinol-phosphate phosphohydrolase | H2O + L-histidinol-phosphate → Phosphate + L-Histidinol + H+ | cytosol | 3.1.3.15 | peg_2419 | -
L-Histidinol:NAD+ oxidoreductase | NAD + L-Histidinol ⇌ NADH + H+ + L-Histidinal | cytosol | 1.1.1.23 | peg_1810 | -
L-Histidinal:NAD+ oxidoreductase | NAD + H2O + L-Histidinal ⇌ L-Histidine + NADH + 2 H+ | cytosol | 1.1.1.23 | peg_1810 | -

Genes: peg_1806, peg_450, peg_1987, peg_542, peg_1809, peg_2419, peg_1810, peg_1804, peg_1803, peg_1808, peg_1807, peg_1805

Subsystem: Histidine metabolism